Pentose and glucuronate interconversions in Saccharomyces cerevisiae S288C
Subsystem of Model Exported from COBRA Toolbox (hongzhonglu/yeast_GEM_multi_omics_analysis), a genome-scale metabolic model of Saccharomyces cerevisiae S288C. It holds 3 reactions.

1. L-arabinitol:NAD+ 4-oxidoreductase (L-xylulose-forming) (r_4489)
   L-arabinitol + NAD → H+ + NADH + L-xylulose  (cytoplasm)

2. Xylitol:NADP+ 4-oxidoreductase (L-xylulose-forming) (r_4490)
   H+ + NADPH + L-xylulose ⇌ NADP(+) + xylitol  (cytoplasm)

3. D-arabinitol:NAT 4-oxidoreductase (r_4492)
   NAD + D-arabinitol → D-xylulose + H+ + NADH  (cytoplasm)